Lysine degradation in Pseudomonas aeruginosa
Subsystem of Pseudomonas_aeruginosa_RSW15_SEED_model (liaochen1988/Source_code_for_Pseudomonas_Metabolomics_Paper), a genome-scale metabolic model of Pseudomonas aeruginosa. It holds 12 reactions and 12 genes.
The model file names no subsystems; reactions are grouped by the subsystem or pathway that their identifiers have in BiGG, VMH, KEGG or MetaCyc, so a group may be only a fragment of its pathway.

1. L-3-Aminobutyryl-CoA ammonia-lyase (rxn02170_c0), EC 4.3.1.14
   L-3-Aminobutyryl-CoA <-> NH3 + H+ + Crotonyl-CoA  (cytosol_0)
   Genes: fig|287.6645.peg.1733

2. Butanoyl-CoA:(acceptor) 2,3-oxidoreductase (rxn00868_c0), EC 1.3.1.44, 1.3.8.1
   NADH + H+ + Crotonyl-CoA -> NAD + Butyryl-CoA  (cytosol_0)
   Genes: fig|287.6645.peg.2977 or fig|287.6645.peg.3216

3. 6-Amino-2-oxohexanoate cyclation (rxn02916_c0)
   2-Oxo-6-aminocaproate -> H2O + H+ + delta1-Piperideine-2-carboxylate  (cytosol_0)
   Genes: unknown gene

4. L-Pipecolate:oxygen 1,6-oxidoreductase (rxn01580_c0), EC 1.5.3.7
   O2 + L-Pipecolate -> H2O2 + H+ + delta1-Piperideine-6-L-carboxylate  (cytosol_0)
   Genes: fig|287.6645.peg.4640

5. rxn06515 (rxn06515_c0), EC 2.1.1.43, 2.1.1.59, 2.1.1.60
   S-Adenosyl-L-methionine + Protein lysine <-> S-Adenosyl-homocysteine + H+ + Protein N6-methyl-L-lysine  (cytosol_0)
   Genes: fig|287.6645.peg.1932

6. S-Adenosyl-L-methionine:cytochrome-c-L-lysine N6-methyltransferase (rxn06805_c0), EC 2.1.1.43, 2.1.1.59, 2.1.1.60
   S-Adenosyl-L-methionine + Protein N6,N6-dimethyl-L-lysine <-> S-Adenosyl-homocysteine + Protein N6,N6,N6-trimethyl-L-lysine  (cytosol_0)
   Genes: fig|287.6645.peg.1932

7. S-Adenosyl-L-methionine:cytochrome-c-L-lysine N6-methyltransferase (rxn06804_c0), EC 2.1.1.43, 2.1.1.59, 2.1.1.60
   S-Adenosyl-L-methionine + Protein N6-methyl-L-lysine <-> S-Adenosyl-homocysteine + H+ + Protein N6,N6-dimethyl-L-lysine  (cytosol_0)
   Genes: fig|287.6645.peg.1932

8. 5-Aminopentanamide amidohydrolase (rxn01630_c0), EC 3.5.1.30
   H2O + 5-Aminopentanamide -> NH3 + 5-Aminopentanoate  (cytosol_0)
   Genes: fig|287.6645.peg.1483 or fig|287.6645.peg.1483

9. N2 D 1 carboxylethyl L lysine NADP oxidoreductase L lysine forming (rxn00314_c0), EC 1.5.1.16
   H2O + NADP + Lysopine <-> NADPH + Pyruvate + L-Lysine + H+  (cytosol_0)
   Genes: fig|287.6645.peg.456

10. L lysine carboxy lyase cadaverine forming (rxn00322_c0), EC 4.1.1.18
   L-Lysine + H+ -> CO2 + Cadaverine  (cytosol_0)
   Genes: fig|287.6645.peg.3807

11. lysine racemase (rxn00320_c0), EC 5.1.1.5, 5.1.1.9
   L-Lysine <-> D-Lysine  (cytosol_0)
   Genes: fig|287.6645.peg.2131 or fig|287.6645.peg.3897 or fig|287.6645.peg.6101

12. D-2,6-Diaminohexanoic acid 5,6-aminomutase (rxn02045_c0), EC 5.4.3.4
   D-Lysine <-> 2,5-Diaminohexanoate  (cytosol_0)
   Genes: fig|287.6645.peg.1055